One subsystem of E2M01 (sirno/niche_expansion_data), a genome-scale metabolic model of an organism or community that the file does not name: 6 reactions and 3 genes.
The model file names no subsystems; reactions are grouped by the subsystem or pathway that their identifiers have in BiGG, VMH, KEGG or MetaCyc, so a group may be only a fragment of its pathway.

1. Lysine oxygenase, EC 1.13.12.2
   L-Lysine + O2 -> CO2 + H+ + H2O + 5-Aminopentanamide  (cytosol)

2. APENTAMAH, EC 3.5.1.30
   H2O + 5-Aminopentanamide -> 5-Aminopentanoate + Ammonia  (cytosol)

3. 5-aminopentanoate:2-oxoglutarate aminotransferase, EC 2.6.1.48
   2-Oxoglutarate + 5-Aminopentanoate <-> L-Glutamate + 5-Oxopentanoate  (cytosol)

4. Glutarate-semialdehyde:NAD+ oxidoreductase, EC 1.2.1.20
   H2O + NAD+ + 5-Oxopentanoate -> 2 H+ + NADH + Glutarate  (cytosol)
   Genes: SEED_fig_6666666_289267_peg_2634 or SEED_fig_6666666_289267_peg_458

5. Glutaryl-CoA synthetase, EC 6.2.1.6
   ATP + CoA + Glutarate -> ADP + Phosphate + Glutaryl-CoA  (cytosol)
   Genes: SEED_fig_6666666_289267_peg_300

6. Glutaryl-CoA dehydrogenase (citosol), EC 1.3.99.7
   FAD + H+ + Glutaryl-CoA -> Crotonoyl-CoA + CO2 + FADH2  (cytosol)

Subsystem: Lysine metabolism